One subsystem of SRR9219911.asm1 (Gibbons-Lab/2021_microbiome_course_data), a genome-scale metabolic model of an organism or community that the file does not name: 5 reactions and 4 genes.
The model file names no subsystems; reactions are grouped by the subsystem or pathway that their identifiers have in BiGG, VMH, KEGG or MetaCyc, so a group may be only a fragment of its pathway.

- Formaldehyde [cytosol] + H+ [periplasm] => Formaldehyde [periplasm] + H+ [cytosol]. Formaldehyde extrusion  pp, encoded by k141_21_9 or k141_33_59.
- H+ [periplasm] + Indole 3 acetate [cytosol] => H+ [cytosol] + Indole 3 acetate [periplasm]. Indole 3 acetic acid export  periplasm, no gene assigned.
- H+ [periplasm] + Indole [cytosol] => H+ [cytosol] + Indole [extracellular space]. Indole transport out via proton antiport  cytosolexternal, encoded by k141_33_45.
- ATP [cytosol] + H2O [cytosol] + Phenylethyl alcohol [cytosol] => ADP [cytosol] + H+ [cytosol] + Phenylethyl alcohol [extracellular space] + Phosphate [cytosol]. Phenylethanol extrusiont via ABC system, encoded by k141_15_27.
- H+ [periplasm] + Toluene [cytosol] => H+ [cytosol] + Toluene [extracellular space]. Toluene  transport out via proton antiport  cytosolexternal, encoded by k141_33_45.

Genes: k141_21_9, k141_33_59, k141_33_45, k141_15_27

Subsystem: Transport, solvent extrusion